Pathway: Nucleotide excision repair - Enterobacter sp. JBIWA008
KEGG pathway env03420
Organism: Enterobacter sp. JBIWA008 (Prokaryotes > Bacteria > Enterobacteria > Enterobacter)
Genes are placed on KEGG's reference pathway by orthology. The organism may not use every step.
Only part of this genome's gene assignments is listed here.
Class: Genetic Information Processing > Replication and repair

Nucleotide excision repair (NER) is a mechanism to recognize and repair bulky DNA damage caused by compounds, environmental carcinogens, and exposure to UV-light. In humans hereditary defects in the NER pathway are linked to at least three diseases: xeroderma pigmentosum (XP), Cockayne syndrome (CS), and trichothiodystrophy (TTD). The repair of damaged DNA involves at least 30 polypeptides within two different sub-pathways of NER known as transcription-coupled repair (TCR-NER) and global genome repair (GGR-NER). TCR refers to the expedited repair of lesions located in the actively transcribed strand of genes by RNA polymerase II (RNAP II). In GGR-NER the first step of damage recognition involves XPC-hHR23B complex together with XPE complex (in prokaryotes, uvrAB complex). The following steps of GGR-NER and TCR-NER are similar.

Genes
* polA (KGP24_22960): DNA polymerase I [K02335; EC 2.7.7.7]
* uvrA (KGP24_01790): excinuclease ABC subunit UvrA [K03701]
* uvrB (KGP24_07100): excinuclease ABC subunit B [K03702]
